EbieneusiH348 (maureencarey/paradigm): Fatty acid synthesis
Organism: an organism or community that the file does not name
31 reactions and 3 genes.
The model file names no subsystems; reactions are grouped by the subsystem or pathway that their identifiers have in BiGG, VMH, KEGG or MetaCyc, so a group may be only a fragment of its pathway.

reaction | equation | compartment | EC | gene rule | PMID
KAS1: B-ketoacyl synthetase (Iso-C14:0) | 14 H+ + Isobutyryl-CoA + 5 Malonyl CoA + 10 NADPH -> 5 CO2 + 6 CoA + Fatty acid (Iso-C14:0) + 4 H2O + 10 NADP+ | cytoplasm | 2.3.1.41 | EBI_22113-t26_1-p1 or EBI_23584-t26_1-p1 | -
KAS3: B-ketoacyl synthetase (Iso-C15:0) | 14 H+ + Isovaleryl-CoA + 5 Malonyl CoA + 10 NADPH -> 5 CO2 + 6 CoA + Fatty acid (Iso-C15:0) + 4 H2O + 10 NADP+ | cytoplasm | 2.3.1.41 | EBI_22113-t26_1-p1 or EBI_23584-t26_1-p1 | -
KAS5: B-ketoacyl synthetase (Iso-C16:1) | 16 H+ + Isobutyryl-CoA + 6 Malonyl CoA + 11 NADPH -> 6 CO2 + 7 CoA + Fatty acid (Iso-C16:1) + 5 H2O + 11 NADP+ | cytoplasm | 2.3.1.41 | EBI_22113-t26_1-p1 or EBI_23584-t26_1-p1 | -
KAS6: B-ketoacyl synthetase (Iso-C16:0) | 17 H+ + Isobutyryl-CoA + 6 Malonyl CoA + 12 NADPH -> 6 CO2 + 7 CoA + Fatty acid (iso-C16:0) + 5 H2O + 12 NADP+ | cytoplasm | 2.3.1.41 | EBI_22113-t26_1-p1 or EBI_23584-t26_1-p1 | -
KAS7: B-ketoacyl synthetase (n-C16:1) | Acetyl-CoA + 19 H+ + 7 Malonyl CoA + 13 NADPH -> 7 CO2 + 8 CoA + 6 H2O + Hexadecenoate (n-C16:1) + 13 NADP+ | cytoplasm | - | EBI_22113-t26_1-p1 or EBI_23584-t26_1-p1 | -
C100SN: Fatty acid biosynthesis (n-C10:0) | Acetoacetyl-ACP + 11 H+ + 3 Malonyl-[acyl-carrier protein] + 8 NADPH -> 3 Acyl carrier protein + 3 CO2 + Decanoyl-ACP (n-C10:0ACP) + 4 H2O + 8 NADP+ | cytoplasm | - | EBI_21762-t26_1-p1 | -
FASC120ACP: Fatty acid biosynthesis (n-C12:0) | Decanoyl-ACP (n-C10:0ACP) + 3 H+ + Malonyl-[acyl-carrier protein] + 2 NADPH -> Acyl carrier protein + CO2 + Dodecanoyl-ACP (n-C12:0ACP) + H2O + 2 NADP+ | cytoplasm | - | EBI_21762-t26_1-p1 | -
FASC141ACP: Fatty acid biosynthesis (n-C14:1) | Dodecanoyl-ACP (n-C12:0ACP) + 2 H+ + Malonyl-[acyl-carrier protein] + NADPH -> Acyl carrier protein + CO2 + H2O + NADP+ + Cis-tetradec-7-enoyl-[acyl-carrier protein] (n-C14:1) | cytoplasm | - | EBI_21762-t26_1-p1 | -
FASC140ACP: Fatty acid biosynthesis (n-C14:0) | Dodecanoyl-ACP (n-C12:0ACP) + 3 H+ + Malonyl-[acyl-carrier protein] + 2 NADPH -> Acyl carrier protein + CO2 + H2O + Myristoyl-ACP (n-C14:0ACP) + 2 NADP+ | cytoplasm | - | EBI_21762-t26_1-p1 | -
FASC160ACP: Fatty acid biosynthesis (n-C16:0) | 3 H+ + Malonyl-[acyl-carrier protein] + Myristoyl-ACP (n-C14:0ACP) + 2 NADPH -> Acyl carrier protein + CO2 + H2O + 2 NADP+ + Palmitoyl-ACP (n-C16:0ACP) | cytoplasm | - | EBI_21762-t26_1-p1 | -
KAS_HP2: 3-hydroxy-octadecanoyl-ACP synthesis | 2 H+ + Malonyl-[acyl-carrier protein] + NADPH + Palmitoyl-ACP (n-C16:0ACP) -> (R)-3-Hydroxyoctadecanoyl-[acyl-carrier protein] + Acyl carrier protein + CO2 + NADP+ | cytoplasm | - | EBI_21762-t26_1-p1 or EBI_22113-t26_1-p1 | -
FASC181ACP: Fatty acid biosynthesis (n-C18:1) | 2 H+ + Malonyl-[acyl-carrier protein] + NADPH + Palmitoyl-ACP (n-C16:0ACP) -> Acyl carrier protein + CO2 + H2O + NADP+ + Cis-octadec-11-enoyl-[acyl-carrier protein] (n-C18:1) | cytoplasm | - | EBI_21762-t26_1-p1 | -
C190cSN | S-Adenosyl-L-methionine + Cis-octadec-11-enoyl-[acyl-carrier protein] (n-C18:1) -> S-Adenosyl-L-homocysteine + 19 carbon cyclopropane-ACP + H+ | cytoplasm | - | EBI_22113-t26_1-p1 | -
FASC180ACP: Fatty acid biosynthesis (n-C18:0) | 3 H+ + Malonyl-[acyl-carrier protein] + 2 NADPH + Palmitoyl-ACP (n-C16:0ACP) -> Acyl carrier protein + CO2 + H2O + 2 NADP+ + Octadecanoyl-ACP (n-C18:0ACP) | cytoplasm | - | EBI_21762-t26_1-p1 | -
FASC200ACP: Fatty acid biosynthesis (n-C20:0) | 3 H+ + Malonyl-[acyl-carrier protein] + 2 NADPH + Octadecanoyl-ACP (n-C18:0ACP) -> Acyl carrier protein + Eicosanoyl-ACP (n-C20:0) + CO2 + H2O + 2 NADP+ | cytoplasm | - | EBI_21762-t26_1-p1 | -
FASC220ACP: Fatty acid biosynthesis (n-C22:0) | Eicosanoyl-ACP (n-C20:0) + 3 H+ + Malonyl-[acyl-carrier protein] + 2 NADPH -> Acyl carrier protein + Docosanoyl-ACP (n-C22:0) + CO2 + H2O + 2 NADP+ | cytoplasm | - | EBI_21762-t26_1-p1 | -
FASC240ACP: Fatty acid biosynthesis (n-C24:0) | Docosanoyl-ACP (n-C22:0) + 3 H+ + Malonyl-[acyl-carrier protein] + 2 NADPH -> Acyl carrier protein + CO2 + H2O + Tetracosanoyl-ACP (n-C24:0) + 2 NADP+ | cytoplasm | - | EBI_21762-t26_1-p1 | -
FASC221ACP: Fatty acid biosynthesis (n-C22:1) | Eicosanoyl-ACP (n-C20:0) + 2 H+ + Malonyl-[acyl-carrier protein] + NADPH -> Acyl carrier protein + Dosa-11-enoyl-ACP (n-C20:1) + CO2 + H2O + NADP+ | cytoplasm | - | EBI_21762-t26_1-p1 | -
FASC201ACP: Fatty acid biosynthesis (n-C20:1) | 2 H+ + Malonyl-[acyl-carrier protein] + NADPH + Octadecanoyl-ACP (n-C18:0ACP) -> Acyl carrier protein + Cis-eicosa-11-enoyl-[acyl-carrier protein] (n-C20:1) + CO2 + H2O + NADP+ | cytoplasm | - | EBI_21762-t26_1-p1 | -
FASC182ACP: Fatty acid biosynthesis (n-C18:2) | H+ + Malonyl-[acyl-carrier protein] + Palmitoyl-ACP (n-C16:0ACP) -> Acyl carrier protein + CO2 + H2O + Octadecynoyl ACP n C182ACP | cytoplasm | - | EBI_21762-t26_1-p1 | -
FASC161ACP: Fatty acid biosynthesis (n-C16:1) | 2 H+ + Malonyl-[acyl-carrier protein] + Myristoyl-ACP (n-C14:0ACP) + NADPH -> Acyl carrier protein + CO2 + H2O + Cis-hexadec-9-enoyl-[acyl-carrier protein] (n-C16:1) + NADP+ | cytoplasm | - | EBI_21762-t26_1-p1 | -
KAS_HP: 3-hydroxy-palmetoyl-ACP synthesis | 2 H+ + Malonyl-[acyl-carrier protein] + Myristoyl-ACP (n-C14:0ACP) + NADPH -> R-3-hydroxypalmitoyl-[acyl-carrier protein] + Acyl carrier protein + CO2 + NADP+ | cytoplasm | - | EBI_21762-t26_1-p1 | -
KAS10: B-ketoacyl synthetase (Anteiso-C17:1) | 2-Methylbutanoyl-CoA + 16 H+ + 6 Malonyl CoA + 11 NADPH -> 6 CO2 + 7 CoA + Fatty acid (Anteiso-C17:1) + 5 H2O + 11 NADP+ | cytoplasm | 2.3.1.41 | EBI_22113-t26_1-p1 or EBI_23584-t26_1-p1 | -
KAS11: B-ketoacyl synthetase (Iso-C17:0) | 17 H+ + Isovaleryl-CoA + 6 Malonyl CoA + 12 NADPH -> 6 CO2 + 7 CoA + Fatty acid (Iso-C17:0) + 5 H2O + 12 NADP+ | cytoplasm | 2.3.1.41 | EBI_22113-t26_1-p1 or EBI_23584-t26_1-p1 | -
KAS13: B-ketoacyl synthetase (octadecanoate) | Acetyl-CoA + 23 H+ + 8 Malonyl CoA + 16 NADPH -> 8 CO2 + 9 CoA + 7 H2O + 16 NADP+ + Octadecanoate (n-C18:0) | cytoplasm | 2.3.1.41 | EBI_22113-t26_1-p1 or EBI_23584-t26_1-p1 | -
KAS17: B-ketoacyl synthetase (n-C18:1) | Acetyl-CoA + 22 H+ + 8 Malonyl CoA + 15 NADPH -> 8 CO2 + 9 CoA + 7 H2O + 15 NADP+ + Octadecenoate (n-C18:1) | cytoplasm | - | EBI_22113-t26_1-p1 or EBI_23584-t26_1-p1 | -
KAS4: B-ketoacyl synthetase (Anteiso-C15:0) | 2-Methylbutanoyl-CoA + 14 H+ + 5 Malonyl CoA + 10 NADPH -> 5 CO2 + 6 CoA + Fatty acid (Anteiso-C15:0) + 4 H2O + 10 NADP+ | cytoplasm | 2.3.1.41 | EBI_22113-t26_1-p1 or EBI_23584-t26_1-p1 | -
C180SN | Acetoacetyl-ACP + 23 H+ + 7 Malonyl-[acyl-carrier protein] + 16 NADPH -> 7 Acyl carrier protein + 7 CO2 + 8 H2O + 16 NADP+ + Octadecanoyl-ACP (n-C18:0ACP) | cytoplasm | - | EBI_22113-t26_1-p1 | -
KAS12: B-ketoacyl synthetase (Anteiso-C17:0) | 2-Methylbutanoyl-CoA + 17 H+ + 6 Malonyl CoA + 12 NADPH -> 6 CO2 + 7 CoA + Fatty acid (Anteiso-C17:0) + 5 H2O + 12 NADP+ | cytoplasm | 2.3.1.41 | EBI_22113-t26_1-p1 or EBI_23584-t26_1-p1 | -
KAS9: B-ketoacyl synthetase (Iso-C17:1) | 16 H+ + Isovaleryl-CoA + 6 Malonyl CoA + 11 NADPH -> 6 CO2 + 7 CoA + Fatty acid (Iso-C17:1) + 5 H2O + 11 NADP+ | cytoplasm | 2.3.1.41 | EBI_22113-t26_1-p1 or EBI_23584-t26_1-p1 | -
HMR_0180: Butyrate Coenzyme A Ligase | ATP + CoA + Decanoate (n-C10:0) -> AMP + Decanoyl-CoA (n-C10:0CoA) + Diphosphate | cytoplasm | - | - | -